Escherichia_coli_Nissle_1917_SEED_model (chan-csu/modelEcnLggExoMetabolomes): Citric Acid Cycle
Organism: Escherichia coli Nissle 1917
14 reactions and 26 genes.
The model file names no subsystems; reactions are grouped by the subsystem or pathway that their identifiers have in BiGG, VMH, KEGG or MetaCyc, so a group may be only a fragment of its pathway.

1. Isocitrate dehydrogenase (NADP), EC 1.1.1.42
   Nicotinamide adenine dinucleotide phosphate + Isocitrate <-> CO2 + Nicotinamide adenine dinucleotide phosphate - reduced + 2-Oxoglutarate  (cytosol)
   Genes: ECOLIN_RS06640
   Note: PROTEIN_ASSOCIATION:ECOLIN_RS06640

2. 2-Oxogluterate dehydrogenase, EC 1.2.1.52, 1.2.4.2, 1.8.1.4, 2.3.1.61
   Nicotinamide adenine dinucleotide + 2-Oxoglutarate + Coenzyme A -> Nicotinamide adenine dinucleotide - reduced + CO2 + Succinyl-CoA  (cytosol)
   Genes: (ECOLIN_RS00650 and ECOLIN_RS03875 and ECOLIN_RS03870) or ECOLIN_RS23425
   Note: GPR from KBase (rxn08094): ECOLIN_RS23425

3. Succinyl-CoA synthetase (ADP-forming), EC 6.2.1.5
   ATP + Coenzyme A + Succinate <-> ADP + Phosphate + Succinyl-CoA  (cytosol)
   Genes: ECOLIN_RS03885 and ECOLIN_RS03880
   Note: PROTEIN_ASSOCIATION:(ECOLIN_RS03885 and ECOLIN_RS03880)

4. Malate dehydrogenase, EC 1.1.1.299, 1.1.1.37
   Nicotinamide adenine dinucleotide + L-Malate <-> H+ + Nicotinamide adenine dinucleotide - reduced + Oxaloacetate  (cytosol)
   Genes: ECOLIN_RS18555
   Note: PROTEIN_ASSOCIATION:ECOLIN_RS18555

5. Citrate synthase, EC 2.3.3.1, 2.3.3.16, 2.3.3.3
   H2O + Acetyl-CoA + Oxaloacetate -> H+ + Citrate + Coenzyme A  (cytosol)
   Genes: ECOLIN_RS03835
   Note: PROTEIN_ASSOCIATION:ECOLIN_RS03835

6. Citrate lyase, EC 4.1.3.6
   Citrate -> Oxaloacetate + Acetate  (cytosol)
   Genes: ECOLIN_RS03355 and ECOLIN_RS03360 and ECOLIN_RS03370 and ECOLIN_RS03365
   Note: PROTEIN_ASSOCIATION:(ECOLIN_RS03355 and ECOLIN_RS03360 and ECOLIN_RS03370 and ECOLIN_RS03365)

7. Aconitase (half-reaction A, Citrate hydro-lyase), EC 4.2.1.3
   Citrate <-> H2O + Cis-Aconitate  (cytosol)
   Genes: ECOLIN_RS00660 or ECOLIN_RS07705
   Note: PROTEIN_ASSOCIATION:(ECOLIN_RS00660 or ECOLIN_RS07705)

8. Aconitase (half-reaction B, Isocitrate hydro-lyase), EC 4.2.1.3
   Isocitrate <-> H2O + Cis-Aconitate  (cytosol)
   Genes: ECOLIN_RS00660 or ECOLIN_RS07705
   Note: PROTEIN_ASSOCIATION:(ECOLIN_RS00660 or ECOLIN_RS07705)

9. Fumarase, EC 4.2.1.2
   L-Malate <-> H2O + Fumarate  (cytosol)
   Genes: ECOLIN_RS23850 or ECOLIN_RS09000 or ECOLIN_RS08995
   Note: PROTEIN_ASSOCIATION:(ECOLIN_RS23850 or ECOLIN_RS09000 or ECOLIN_RS08995)

10. Fumarate reductase
   Menaquinol 8 + Fumarate -> Menaquinone 8 + Succinate  (cytosol)
   Genes: (ECOLIN_RS26280 or ECOLIN_RS24145) and (ECOLIN_RS24140 or ECOLIN_RS24120) and (ECOLIN_RS24135 or ECOLIN_RS24115) and ECOLIN_RS24150
   Note: PROTEIN_ASSOCIATION:((ECOLIN_RS26280 or ECOLIN_RS24145) and (ECOLIN_RS24140 or ECOLIN_RS24120) and (ECOLIN_RS24135 or ECOLIN_RS24115) and ECOLIN_RS24150)

11. Malate dehydrogenase (menaquinone 8 as acceptor)
   Menaquinone 8 + L-Malate -> Menaquinol 8 + Oxaloacetate  (cytosol)
   Genes: ECOLIN_RS12910
   Note: PROTEIN_ASSOCIATION:ECOLIN_RS12910

12. Fumarate reductase, EC 1.3.99.1
   2-Demethylmenaquinol 8 + Fumarate -> 2-Demethylmenaquinone 8 + Succinate  (cytosol)
   Genes: (ECOLIN_RS26280 or ECOLIN_RS24145) and (ECOLIN_RS24140 or ECOLIN_RS24120) and (ECOLIN_RS24135 or ECOLIN_RS24115) and ECOLIN_RS24150
   Note: PROTEIN_ASSOCIATION:((ECOLIN_RS26280 or ECOLIN_RS24145) and (ECOLIN_RS24140 or ECOLIN_RS24120) and (ECOLIN_RS24135 or ECOLIN_RS24115) and ECOLIN_RS24150)

13. Malate dehydrogenase (ubiquinone 8 as acceptor)
   Ubiquinone-8 + L-Malate -> Ubiquinol-8 + Oxaloacetate  (cytosol)
   Genes: ECOLIN_RS12910
   Note: PROTEIN_ASSOCIATION:ECOLIN_RS12910

14. Malate oxidase, EC 1.1.5.4
   O2 + L-Malate -> Oxaloacetate + Hydrogen peroxide  (cytosol)
   Genes: unknown gene
   Note: PROTEIN_ASSOCIATION:Unknown